2420308.3 (emmamglass/PATHGENN): Valine, leucine and isoleucine biosynthesis
Organism: Streptococcus sp. FDAARGOS_520
3 reactions and 3 genes.
The model file names no subsystems; reactions are grouped by the subsystem or pathway that their identifiers have in BiGG, VMH, KEGG or MetaCyc, so a group may be only a fragment of its pathway.
Gene identifiers with a prefix, such as san:gbs1265, appear to be sequence matches in KEGG and can belong to other species.

1. Acetolactate Synthase (rxn27667_c), EC 2.2.1.6
   Pyruvate + H+ + 2-Oxobutyrate <-> CO2 + 2-Aceto-2-hydroxybutanoate  (cytosol)
   Genes: san:gbs1265

2. (S)-2-acetolactate pyruvate-lyase (carboxylating) (rxn30334_c), EC 2.2.1.6, 4.1.3.18
   2 Pyruvate + H+ -> CO2 + (2S)-2-hydroxy-2-methyl-3-oxobutanoate  (cytosol)
   Genes: san:gbs1265

3. Valine--Pyruvate Aminotransferase (rxn29946_c), EC 2.6.1.66
   L-Valine + Pyruvate <-> L-Alanine + 3-Methyl-2-oxobutanoate  (cytosol)
   Genes: sag:SAG1676 or lrn:CMV25_06685

Genes: san:gbs1265, sag:SAG1676, lrn:CMV25_06685